Cardiolipin Biosynthesis CL(14:0/i-16:0/17:0/23:0) (SMP0277966)

Organism: Mus musculus
Category: Metabolite Pathway / Metabolic

Description
Cardiolipin (CL) is an important component of the inner mitochondrial membrane where it constitutes about 20% of the total lipid composition. It is essential for the optimal function of numerous enzymes that are involved in mitochondrial energy metabolism (Wikipedia). Cardiolipin biosynthesis occurs mainly in the mitochondria, but there also exists an alternative synthesis route for CDP-diacylglycerol that takes place in the endoplasmic reticulum. This second route may supplement this pathway. All membrane-localized enzymes are coloured dark green in the image. First, dihydroxyacetone phosphate (or glycerone phosphate) from glycolysis is used by the cytosolic enzyme glycerol-3-phosphate dehydrogenase [NAD(+)] to synthesize sn-glycerol 3-phosphate. Second, the mitochondrial outer membrane enzyme glycerol-3-phosphate acyltransferase esterifies an acyl-group to the sn-1 position of sn-glycerol 3-phosphate to form 1-acyl-sn-glycerol 3-phosphate (lysophosphatidic acid or LPA). Third, the enzyme 1-acyl-sn-glycerol-3-phosphate acyltransferase converts LPA into phosphatidic acid (PA or 1,2-diacyl-sn-glycerol 3-phosphate) by esterifying an acyl-group to the sn-2 position of the glycerol backbone. PA is then transferred to the inner mitochondrial membrane to continue cardiolipin synthesis. Fourth, magnesium-dependent phosphatidate cytidylyltransferase catalyzes the conversion of PA into CDP-diacylglycerol. Fifth, CDP-diacylglycerol--glycerol-3-phosphate 3-phosphatidyltransferase synthesizes phosphatidylglycerophosphate (PGP). Sixth, phosphatidylglycerophosphatase and protein-tyrosine phosphatase dephosphorylates PGP to form phosphatidylglycerol (PG). Last, cardiolipin synthase catalyzes the synthesis of cardiolipin by transferring a phosphatidyl group from a second CDP-diacylglycerol to PG. It requires a divalent metal cation cofactor.

References
PMID 3027100, PMID 3755721, PMID 3015943, PMID 1721057, PMID 16682971, PMID 16141072